Pathway: Lipoic acid metabolism - Pseudomonas brassicacearum DF41
KEGG pathway pbc00785
Organism: Pseudomonas brassicacearum DF41 (Prokaryotes > Bacteria > other Gammaproteobacteria > Pseudomonas)
Projected from a reference pathway through KEGG orthologs, so not all of it need apply to this organism.
Class: Metabolism > Metabolism of cofactors and vitamins

[Pyruvate oxidation, pyruvate => acetyl-CoA (module M00307, complete in this genome)]
Step 1: Pyruvate + Thiamin diphosphate => 2-(alpha-Hydroxyethyl)thiamine diphosphate. Pyruvate + Thiamin diphosphate <=> 2-(alpha-Hydroxyethyl)thiamine diphosphate + CO2 (R00014, EC 1.2.4.1). Catalysed by pyruvate dehydrogenase E1 component: aceE (CD58_02500), CD58_03905, aceE (CD58_05185).
Step 2: 2-(alpha-Hydroxyethyl)thiamine diphosphate + Enzyme N6-(lipoyl)lysine <=> [Dihydrolipoyllysine-residue acetyltransferase] S-acetyldihydrolipoyllysine + Thiamin diphosphate (R03270, EC 1.2.4.1). Catalysed by pyruvate dehydrogenase E1 component: aceE, CD58_03905.
Step 3: [Dihydrolipoyllysine-residue acetyltransferase] S-acetyldihydrolipoyllysine => Acetyl-CoA + Enzyme N6-(dihydrolipoyl)lysine. Acetyl-CoA + Enzyme N6-(dihydrolipoyl)lysine <=> CoA + [Dihydrolipoyllysine-residue acetyltransferase] S-acetyldihydrolipoyllysine (R02569, EC 2.3.1.12). Catalysed by pyruvate dehydrogenase E2 component (dihydrolipoyllysine-residue acetyltransferase): CD58_02495, CD58_13995.
Alternative to steps 1-3: Pyruvate => Acetyl-CoA. Pyruvate + CoA + NAD+ <=> Acetyl-CoA + CO2 + NADH + H+ (R00209, EC 1.2.1.104). Catalysed by pyruvate dehydrogenase E1 component: aceE, CD58_03905; dihydrolipoyl dehydrogenase: CD58_12185, CD58_21835, CD58_29650; pyruvate dehydrogenase E2 component (dihydrolipoyllysine-residue acetyltransferase): CD58_02495, CD58_13995.
Step 4: Enzyme N6-(dihydrolipoyl)lysine <=> Enzyme N6-(lipoyl)lysine. Enzyme N6-(dihydrolipoyl)lysine + NAD+ <=> Enzyme N6-(lipoyl)lysine + NADH + H+ (R07618, EC 1.8.1.4). Catalysed by dihydrolipoyl dehydrogenase: CD58_12185, CD58_21835, CD58_29650.

[Lipoic acid biosynthesis, plants and bacteria, octanoyl-ACP => dihydrolipoyl-E2/H (module M00881, complete in this genome)]
Step 1: Octanoyl-[acp] => [Lipoyl-carrier protein E2]-N6-octanoyl-L-lysine. Octanoyl-[acp] + Lipoyl-carrier protein E2 <=> [Lipoyl-carrier protein E2]-N6-octanoyl-L-lysine + Acyl-carrier protein (R12427, EC 2.3.1.181). Catalysed by lipoyl(octanoyl) transferase: CD58_25955.
Step 2: [Lipoyl-carrier protein E2]-N6-octanoyl-L-lysine => Enzyme N6-(dihydrolipoyl)lysine. [Lipoyl-carrier protein E2]-N6-octanoyl-L-lysine + [Fe-S] cluster scaffold protein carrying a [4Fe-4S]2+ cluster + 2 S-Adenosyl-L-methionine + 2 Reduced [2Fe-2S] ferredoxin + 8 H+ <=> Enzyme N6-(dihydrolipoyl)lysine + [Fe-S] cluster scaffold protein + 2 Hydrogen sulfide + 4 Fe2+ + 2 L-Methionine + 2 5'-Deoxyadenosine + 2 Oxidized [2Fe-2S] ferredoxin (R12423, EC 2.8.1.8). Catalysed by lipoyl synthase: CD58_25950.
Step 3: From the substrate of step 1: Octanoyl-[acp] => [Glycine cleavage system H]-N6-octanoyl-L-lysine. Octanoyl-[acp] + Glycine cleavage system H <=> [Glycine cleavage system H]-N6-octanoyl-L-lysine + Acyl-carrier protein (R12428, EC 2.3.1.181). Catalysed by lipoyl(octanoyl) transferase: CD58_25955.
Step 4: [Glycine cleavage system H]-N6-octanoyl-L-lysine => Dihydrolipoylprotein. [Glycine cleavage system H]-N6-octanoyl-L-lysine + [Fe-S] cluster scaffold protein carrying a [4Fe-4S]2+ cluster + 2 S-Adenosyl-L-methionine + 2 Reduced [2Fe-2S] ferredoxin + 8 H+ <=> Dihydrolipoylprotein + [Fe-S] cluster scaffold protein + 2 Hydrogen sulfide + 4 Fe2+ + 2 L-Methionine + 2 5'-Deoxyadenosine + 2 Oxidized [2Fe-2S] ferredoxin (R12424, EC 2.8.1.8). Catalysed by lipoyl synthase: CD58_25950.

[Glycine cleavage system (module M00621, complete in this genome)]
Step 1: Glycine + Lipoylprotein <=> [Protein]-S8-aminomethyldihydrolipoyllysine + CO2 (R03425, EC 1.4.4.2). Catalysed by glycine cleavage system P protein (glycine dehydrogenase): CD58_23365; glycine cleavage system P protein (glycine dehydrogenase) subunit 1: CD58_10770; glycine cleavage system P protein (glycine dehydrogenase) subunit 2: CD58_10775.
Step 2: [Protein]-S8-aminomethyldihydrolipoyllysine + Tetrahydrofolate <=> Dihydrolipoylprotein + 5,10-Methylenetetrahydrofolate + Ammonia (R04125, EC 2.1.2.10). Catalysed by glycine cleavage system T protein (aminomethyltransferase): gcvT (CD58_23375), CD58_28345.
Step 3: Dihydrolipoylprotein <=> Lipoylprotein. Dihydrolipoylprotein + NAD+ <=> Lipoylprotein + NADH + H+ (R03815, EC 1.8.1.4). Catalysed by dihydrolipoyl dehydrogenase: CD58_12185, CD58_21835, CD58_29650.
Step 4: From the substrate of step 2: Glycine + Tetrahydrofolate => Ammonia + 5,10-Methylenetetrahydrofolate. Glycine + Tetrahydrofolate + NAD+ <=> 5,10-Methylenetetrahydrofolate + Ammonia + CO2 + NADH + H+ (R01221, EC 1.4.1.27). Catalysed by glycine cleavage system P protein (glycine dehydrogenase): CD58_23365; glycine cleavage system P protein (glycine dehydrogenase) subunit 1: CD58_10770; glycine cleavage system P protein (glycine dehydrogenase) subunit 2: CD58_10775; dihydrolipoyl dehydrogenase: CD58_12185, CD58_21835, CD58_29650; glycine cleavage system T protein (aminomethyltransferase): gcvT, CD58_28345; glycine cleavage system H protein: CD58_23360, CD58_28340.

[Further reactions]
Links Enzyme N6-(dihydrolipoyl)lysine + 2-Methylpropanoyl-CoA and [Dihydrolipoyllysine-residue (2-methylpropanoyl)transferase] S-(2-methylpropanoyl)dihydrolipoyllysine. 2-Methylpropanoyl-CoA + Enzyme N6-(dihydrolipoyl)lysine <=> CoA + [Dihydrolipoyllysine-residue (2-methylpropanoyl)transferase] S-(2-methylpropanoyl)dihydrolipoyllysine (R02662, EC 2.3.1.168). Catalysed by 2-oxoisovalerate dehydrogenase E2 component (dihydrolipoyl transacylase): CD58_12190.
Links Enzyme N6-(dihydrolipoyl)lysine + (S)-2-Methylbutanoyl-CoA and [Dihydrolipoyllysine-residue (2-methylpropanoyl)transferase] S-(2-methylbutanoyl)dihydrolipoyllysine. (S)-2-Methylbutanoyl-CoA + Enzyme N6-(dihydrolipoyl)lysine <=> CoA + [Dihydrolipoyllysine-residue (2-methylpropanoyl)transferase] S-(2-methylbutanoyl)dihydrolipoyllysine (R03174, EC 2.3.1.168). Catalysed by 2-oxoisovalerate dehydrogenase E2 component (dihydrolipoyl transacylase): CD58_12190.
Links Enzyme N6-(dihydrolipoyl)lysine + 3-Methylbutanoyl-CoA and [Dihydrolipoyllysine-residue (2-methylpropanoyl)transferase] S-(3-methylbutanoyl)dihydrolipoyllysine. 3-Methylbutanoyl-CoA + Enzyme N6-(dihydrolipoyl)lysine <=> CoA + [Dihydrolipoyllysine-residue (2-methylpropanoyl)transferase] S-(3-methylbutanoyl)dihydrolipoyllysine (R04097, EC 2.3.1.168). Catalysed by 2-oxoisovalerate dehydrogenase E2 component (dihydrolipoyl transacylase): CD58_12190.
2-Oxoglutarate + Thiamin diphosphate => 3-Carboxy-1-hydroxypropyl-ThPP. 2-Oxoglutarate + Thiamin diphosphate <=> 3-Carboxy-1-hydroxypropyl-ThPP + CO2 (R00621, EC 1.2.4.2). Catalysed by 2-oxoglutarate dehydrogenase E1 component: CD58_21845.
3-Carboxy-1-hydroxypropyl-ThPP + Enzyme N6-(lipoyl)lysine <=> [Dihydrolipoyllysine-residue succinyltransferase] S-succinyldihydrolipoyllysine + Thiamin diphosphate (R03316, EC 1.2.4.2). Catalysed by 2-oxoglutarate dehydrogenase E1 component: CD58_21845.
Links Thiamin diphosphate + 3-Methyl-2-oxobutanoic acid and 2-Methyl-1-hydroxypropyl-ThPP. 3-Methyl-2-oxobutanoic acid + Thiamin diphosphate <=> 2-Methyl-1-hydroxypropyl-ThPP + CO2 (R07599, EC 1.2.4.4). Catalysed by 2-oxoisovalerate dehydrogenase E1 component subunit alpha: CD58_12200; 2-oxoisovalerate dehydrogenase E1 component subunit beta: CD58_12195.
Links 2-Methyl-1-hydroxypropyl-ThPP + Enzyme N6-(lipoyl)lysine and Thiamin diphosphate + [Dihydrolipoyllysine-residue (2-methylpropanoyl)transferase] S-(2-methylpropanoyl)dihydrolipoyllysine. 2-Methyl-1-hydroxypropyl-ThPP + Enzyme N6-(lipoyl)lysine <=> [Dihydrolipoyllysine-residue (2-methylpropanoyl)transferase] S-(2-methylpropanoyl)dihydrolipoyllysine + Thiamin diphosphate (R07600, EC 1.2.4.4). Catalysed by 2-oxoisovalerate dehydrogenase E1 component subunit alpha: CD58_12200; 2-oxoisovalerate dehydrogenase E1 component subunit beta: CD58_12195.
Links Thiamin diphosphate + 4-Methyl-2-oxopentanoate and 3-Methyl-1-hydroxybutyl-ThPP. 4-Methyl-2-oxopentanoate + Thiamin diphosphate <=> 3-Methyl-1-hydroxybutyl-ThPP + CO2 (R07601, EC 1.2.4.4). Catalysed by 2-oxoisovalerate dehydrogenase E1 component subunit alpha: CD58_12200; 2-oxoisovalerate dehydrogenase E1 component subunit beta: CD58_12195.
Links 3-Methyl-1-hydroxybutyl-ThPP + Enzyme N6-(lipoyl)lysine and Thiamin diphosphate + [Dihydrolipoyllysine-residue (2-methylpropanoyl)transferase] S-(3-methylbutanoyl)dihydrolipoyllysine. 3-Methyl-1-hydroxybutyl-ThPP + Enzyme N6-(lipoyl)lysine <=> [Dihydrolipoyllysine-residue (2-methylpropanoyl)transferase] S-(3-methylbutanoyl)dihydrolipoyllysine + Thiamin diphosphate (R07602, EC 1.2.4.4). Catalysed by 2-oxoisovalerate dehydrogenase E1 component subunit alpha: CD58_12200; 2-oxoisovalerate dehydrogenase E1 component subunit beta: CD58_12195.
Links Thiamin diphosphate + (S)-3-Methyl-2-oxopentanoic acid and 2-Methyl-1-hydroxybutyl-ThPP. (S)-3-Methyl-2-oxopentanoic acid + Thiamin diphosphate <=> 2-Methyl-1-hydroxybutyl-ThPP + CO2 (R07603, EC 1.2.4.4). Catalysed by 2-oxoisovalerate dehydrogenase E1 component subunit alpha: CD58_12200; 2-oxoisovalerate dehydrogenase E1 component subunit beta: CD58_12195.
Links 2-Methyl-1-hydroxybutyl-ThPP + Enzyme N6-(lipoyl)lysine and Thiamin diphosphate + [Dihydrolipoyllysine-residue (2-methylpropanoyl)transferase] S-(2-methylbutanoyl)dihydrolipoyllysine. 2-Methyl-1-hydroxybutyl-ThPP + Enzyme N6-(lipoyl)lysine <=> [Dihydrolipoyllysine-residue (2-methylpropanoyl)transferase] S-(2-methylbutanoyl)dihydrolipoyllysine + Thiamin diphosphate (R07604, EC 1.2.4.4). Catalysed by 2-oxoisovalerate dehydrogenase E1 component subunit alpha: CD58_12200; 2-oxoisovalerate dehydrogenase E1 component subunit beta: CD58_12195.
[Dihydrolipoyllysine-residue succinyltransferase] S-glutaryldihydrolipoyllysine => Enzyme N6-(dihydrolipoyl)lysine + Glutaryl-CoA. Glutaryl-CoA + Enzyme N6-(dihydrolipoyl)lysine <=> CoA + [Dihydrolipoyllysine-residue succinyltransferase] S-glutaryldihydrolipoyllysine (R02571, EC 2.3.1.61). Catalysed by 2-oxoglutarate dehydrogenase E2 component (dihydrolipoamide succinyltransferase): CD58_21840.
[Dihydrolipoyllysine-residue succinyltransferase] S-succinyldihydrolipoyllysine => Succinyl-CoA + Enzyme N6-(dihydrolipoyl)lysine. Succinyl-CoA + Enzyme N6-(dihydrolipoyl)lysine <=> CoA + [Dihydrolipoyllysine-residue succinyltransferase] S-succinyldihydrolipoyllysine (R02570, EC 2.3.1.61). Catalysed by 2-oxoglutarate dehydrogenase E2 component (dihydrolipoamide succinyltransferase): CD58_21840.

[Modules complete in this genome]
Glycine cleavage system (M00621)
Pyruvate oxidation, pyruvate => acetyl-CoA (M00307)
Lipoic acid biosynthesis, plants and bacteria, octanoyl-ACP => dihydrolipoyl-E2/H (M00881)
